Staphylococcus_aureus_subsp._aureus_USA300_TCH1516_GCF_000017085.1 (wupeng1998/PEAR), a genome-scale metabolic model of Staphylococcus aureus subsp. aureus USA300: subsystems with one or two reactions
The model file names no subsystems; reactions are grouped by the subsystem or pathway that their identifiers have in BiGG, VMH, KEGG or MetaCyc, so a group may be only a fragment of its pathway.

- Apo-[acyl-carrier-protein] + CoA -> Acyl carrier protein + Adenosine 3',5'-bisphosphate in the cytosol. CoA:apo-[acyl-carrier-protein] pantetheinephosphotransferase, encoded by WP_000581200.1.
Subsystem: Pantothenate and CoA biosynthesis

- Quinone + Succinate <-> Hydroquinone, p-Hydroquinone, Quinol, Reduced quinone + Fumarate in the cytosol. succinate:quinone oxidoreductase, encoded by WP_000079317.1 or WP_000818278.1 or WP_000139712.1 or WP_000818278.1 or WP_000139712.1.
Subsystem: Citrate cycle (TCA cycle)

- 2 3 Hydroxyanthranilate + 4 O2 -> Cinnavalininate, Cinnabarinic acid + 2 Hydrogen peroxide + 2 H+ + 2 Superoxide anion in the cytosol. X, encoded by WP_000082539.1 or WP_000082539.1.
Subsystem: Tryptophan metabolism

- R-S-Cysteinylglycine, [L-Cysteinylglycine]-S-conjugate + H2O <-> S-Substituted L-cysteine, R-S-Cysteine, L-Cysteine S-conjugate + Glycine in the cytosol. X, encoded by WP_001009697.1.
- 2 Reduced glutathione + Hydrogen peroxide -> Oxidized glutathione + 2 H2O in the cytosol. Glutathione peridoxase (EC 1.11.1.9), encoded by WP_000448078.1 or WP_001065268.1.
Subsystem: Glutathione metabolism

- N-Acetyl-D-glucosamine + Protein N(pi)-phospho-L-histidine -> Protein histidine, Protein L-histidine, [Protein]-L-histidine + N-Acetyl-D-glucosamine 6-phosphate in the cytosol. protein-N(pi)-phosphohistidine:N-acetyl-D-glucosamine 6-phosphotransferase, encoded by WP_000276371.1 or WP_000276371.1.
- Acetyl-CoA + D-Glucosamine 1-phosphate -> N-Acetyl-alpha-D-glucosamine 1-phosphate + CoA in the cytosol. Acetyl-CoA:D-glucosamine-1-phosphate N-acetyltransferase, encoded by WP_001252529.1.
Subsystem: Amino sugar and nucleotide sugar metabolism

- Acetate + Lactoyl-CoA <-> Acetyl-CoA + L-Lactate in the cytosol. X, encoded by WP_001789452.1.
Subsystem: Styrene degradation

- Galactitol + Protein N(pi)-phospho-L-histidine -> Protein histidine, Protein L-histidine, [Protein]-L-histidine + Galactitol 1-phosphate in the cytosol. protein-N(pi)-phosphohistidine:galactitol 1-phosphotransferase, encoded by WP_000815795.1 or WP_000120104.1 or WP_000815795.1 or WP_000531476.1 or WP_000120104.1.
Subsystem: Galactose metabolism

- H2O + Penicillin <-> Penicilloic acid in the cytosol. Penicillin hydrolase, encoded by WP_000733287.1.
Subsystem: Penicillin and cephalosporin biosynthesis

- Aminofructose 6-phosphate, Amino-D-fructose 6-phosphate + Alpha-D-Ribose 5-phosphate <-> Iminoerythrose 4-phosphate, Imino-D-erythrose 4-phosphate + Sedoheptulose 7-phosphate in the cytosol. sedoheptulose-7-phosphate:D-glyceraldehyde-3-phosphate glycolaldehydetransferase, sedoheptulose-7-phosphate:D-glyceraldehyde-3-phosphate glycolaldehydetransferase, encoded by WP_000481443.1.
Subsystem: Biosynthesis of ansamycins

- 2-Naphthaldehyde, 2-Naphthalenecarboxaldehyde + H+ + NADH -> (2-Naphthyl)methanol, 2-Naphthalenemethanol, 2-Hydroxymethylnaphthalene + NAD+ in the cytosol. (2-naphthyl)methanol:NAD+ oxidoreductase, encoded by WP_000955777.1 or WP_000955777.1.
Subsystem: Naphthalene degradation

- 15-Hydroperoxyeicosatetraenoic acid + 2 Reduced glutathione <-> (15S)-15-Hydroxy-5,8,11-cis-13-trans-eicosatetraenoate, (15S)-15-Hydroxy-5,8,11-cis-13-trans-icosatetraenoate, (5Z,8Z,11Z,13E)-(15S)-15-Hydroxyicosa-5,8,11,13-tetraenoic acid, 15(S)-HETE + Oxidized glutathione + H2O in the cytosol. Glutathione: 15-HPETE oxidoreductase, encoded by WP_000448078.1 or WP_001065268.1.
Subsystem: Arachidonic acid metabolism

- L-Ascorbate + Protein N(pi)-phospho-L-histidine -> Protein histidine, Protein L-histidine, [Protein]-L-histidine + L-ascorbate-6-phosphate in the cytosol. X, encoded by WP_000050762.1 or WP_001147970.1.
Subsystem: Ascorbate and aldarate metabolism

- 5-Methyl-3-oxo-4-hexenoyl-CoA + CoA -> 3-Methylbut-2-enoyl-CoA + Acetyl-CoA in the cytosol. 3-methylcrotonyl-CoA:acetyl-CoA C-acyltransferase, encoded by WP_001154618.1.
Subsystem: Geraniol degradation

- 2-trans,6-trans-Farnesal, trans,trans-Farnesal, Farnesal, (2E,6E)-3,7,11-Trimethyl-2,6,10-dodecatrienal, (2E,6E)-Farnesal + H2O + NAD+ -> Farnesoic acid, trans,trans-Farnesoic acid, (2E,6E)-Farnesoate + H+ + NADH in the cytosol. farnesal:NAD+ oxidoreductase, encoded by WP_001206093.1 or WP_000290400.1.
Subsystem: Insect hormone biosynthesis

- 4-Hydroxy-5-phenyltetrahydro-1,3-oxazin-2-one + NAD+ -> 5-Phenyl-1,3-oxazinane-2,4-dione + H+ + NADH in the cytosol. 4-hydroxy-5-phenyltetrahydro-1,3-oxazin-2-one:NAD+ oxidoreductase, encoded by WP_001200748.1 or WP_001200748.1 or WP_000857159.1.
Subsystem: Drug metabolism - cytochrome P450

- 2,5-diketo-D-gluconate + H+ + NADPH -> 2-Dehydro-L-idonate, 2-Dehydro-L-idonic acid, L-Sorbosonate, L-Sorbosonic acid, 2-Keto-L-gulonate, 2-Keto-L-gulonic acid, L-xylo-Hex-2-ulosonic acid, L-Ketoidonate, L-Ketoidonic acid + NADP+ in the cytosol. 2-dehydro-L-idonate:NADP+ 5-oxidoreductase, encoded by WP_001015500.1.
Subsystem: ketogluconate metabolism

- 5,6,7,8-tetrahydromethanopterin + L-Serine <-> 5,10-Methylenetetrahydromethanopterin, N5,N10-Methylenetetrahydromethanopterin + Glycine + H2O in the cytosol. 5,10-methylenetetrahydromethanopterin:glycine hydroxymethyltransferase, encoded by WP_000120500.1.
- Formate + NAD+ -> CO2 + NADH in the cytosol. Formate dehydrogenase (EC 1.2.1.2), encoded by WP_000706137.1.
Subsystem: Methane metabolism

- 5 Methyltetrahydropteroyltri L glutamate C25H36N8O12 + Selenohomocysteine -> Tetrahydropteroyltri L glutamate C24H34N8O12 + Selenomethionine in the cytosol. 5-methyltetrahydropteroyltri-L-glutamate:L-selenohomocysteine Se-methyltransferase, encoded by WP_000077318.1 or WP_000207614.1 or WP_000077318.1.
- Methylselenic acid, Methylseleninate + 2 H+ + 2 NADPH <-> 2 H2O + Methaneselenol + 2 NADP+ in the cytosol. methaneselenol:NADP+ oxidoreductase, encoded by WP_000134963.1 or WP_000134963.1.
Subsystem: Selenocompound metabolism

- Molybdate + Adenylated molybdopterin -> AMP + H2O + Molybdenum cofactor in the cytosol. adenylyl-molybdopterin:molybdate molybdate transferase (AMP-forming), encoded by WP_000259718.1.
Subsystem: molybdenum cofactor biosynthesis

- 4,4'-Diaponeurosporene + FAD -> 4,4'-Diapolycopene + FADH2 in the cytosol. 4,4'-diapophytoene:FAD oxidoreductase, encoded by WP_000686168.1.
Subsystem: Carotenoid biosynthesis

- Glyceraldehyde 3-phosphate + L-Glutamine + Alpha-D-Ribose 5-phosphate -> L-Glutamate + 3 H2O + Phosphate + Pyridoxal 5'-phosphate in the cytosol. D-ribose 5-phosphate,D-glyceraldehyde 3-phosphate pyridoxal 5'-phosphate-lyase (glutamine-hydrolyzing), encoded by WP_000034728.1 or WP_000690439.1 or WP_000690439.1 or WP_000034728.1.
Subsystem: pyridoxal 5'-phosphate biosynthesis II

- (3R)-3-Hydroxyacyl-[acyl-carrier protein] -> trans-2,3-Dehydroacyl-[acyl-carrier protein], trans-2-Enoyl-[acyl-carrier protein] + H2O in the cytosol. (3R)-3-hydroxyacyl-[acyl-carrier protein] hydro-lyase (trans-2-enoyl-[acyl-carrier protein]-forming), encoded by WP_000447678.1.
Subsystem: fatty acid elongation -- saturated

- 6-Phospho-D-gluconate + NAD+ -> CO2 + H+ + NADH + D-Ribulose 5-phosphate in the cytosol. 6-phospho-D-gluconate:NAD+ 2-oxidoreductase (decarboxylating), encoded by WP_000193707.1.
Subsystem: heterolactic fermentation

- meso-2,3-Butanediol + NAD+ <-> R Acetoin + H+ + NADH in the cytosol. meso-2,3-butanediol:NAD+ oxidoreductase [(R)-acetoin forming], encoded by WP_000183771.1.
- R R 2 3 Butanediol + NAD+ <-> R Acetoin + H+ + NADH in the cytosol. R R  butanediol dehydrogenase (EC 1.1.1.4), encoded by WP_000183771.1.
Subsystem: Butanoate metabolism

- beta-D-Ribopyranose, Ribose <-> beta-D-Ribofuranose in the cytosol. D-ribose pyranase, encoded by WP_000747850.1.
Subsystem: ribose phosphorylation

- ATP + (R)-Glycerate -> 3-Phospho-D-glycerate + ADP + H+ in the cytosol. Glycerate kinase (EC 2.7.1.165, 2.7.1.31), encoded by WP_000866747.1 or WP_001176863.1.
- Dehydroglycine + H2O + H+ -> Glyoxylate + Ammonium in the cytosol. Dehydroglycine Hydratase, spontaneous (no gene).
Subsystem: Glyoxylate Metabolism

- 5-amino-1-(5-phospho-D-ribosyl)imidazole-4-carboxylate + H+ -> 5-amino-1-(5-phospho-D-ribosyl)imidazole + CO2 in the cytosol. Phosphoribosylaminoimidazole carboxylase (EC 4.1.1.21), encoded by WP_000861572.1.
Subsystem: IMP Biosynthesis

- L-Arginine + H2O -> Ornithine + Urea in the cytosol. Arginase (EC 3.5.3.1), encoded by WP_000167867.1.
Subsystem: Urea cycle/amino group metabolism

- H+ + Nicotinate + 5-Phospho-alpha-D-ribose 1-diphosphate -> Nicotinate D-ribonucleotide + Diphosphate in the cytosol. NAPRTase (rev) (EC 2.4.2.11), encoded by WP_000284431.1.
Subsystem: Nicotinate and nicotinamide metabolism

- ATP + Bicarbonate + Pyruvate -> ADP + H+ + Oxaloacetate + Phosphate in the cytosol. Pyruvate carboxylase (EC 6.4.1.1), encoded by WP_000809526.1.
- Dihydrolipoamide + NAD+ <-> H+ + Lipoamide + NADH in the cytosol. Pyruvate dehydrogenase (dihydrolipoamide dehydrogenase) reversible (EC 1.8.1.4), encoded by WP_000860581.1 or WP_000260118.1 or WP_001291535.1.
Subsystem: TCA cycle

- Acyl carrier protein + H2O -> Apoprotein + H+ + Pantetheine 4'-phosphate in the cytosol. [acyl-carrier-protein] phosphodiesterase (EC 3.1.4.14), encoded by WP_001151451.1.
Subsystem: Vitamins & Cofactor Biosynthesis

- GTP + 3 H2O -> 2 5 Diamino 6 hydroxy 4 5 phosphoribosylamino pyrimidine + Formate + 2 H+ + Diphosphate in the cytosol. GTP cyclohydrolase II, encoded by WP_001159022.1.
- 2 5 Diamino 6 hydroxy 4 5 phosphoribosylamino pyrimidine + H2O + H+ -> 5-Amino-6-(5'-phosphoribosylamino)uracil + Ammonium in the cytosol. Diaminohydroxyphosphoribosylaminopyrimidine deaminase, encoded by WP_000077344.1.
Subsystem: Riboflavin metabolism

- CTP + Glycerol 3-phosphate + H+ -> CDPglycerol + Diphosphate in the cytosol. Glycerol-3-phosphate cytidylyltransferase (EC 2.7.7.39), encoded by WP_000832260.1.
- All trans Hexaprenyl diphosphate + Isopentenyl diphosphate -> All-trans-Heptaprenyl diphosphate + Diphosphate in the cytosol. Trans-hexaprenyltranstransferase (EC 2.5.1.-), encoded by WP_000450553.1 and WP_001096471.1.
Subsystem: Teichoic acid biosynthesis

- 2-Amino-4-hydroxy-6-(erythro-1,2,3-trihydroxypropyl)dihydropteridine triphosphate -> 6-Pyruvoyl-5,6,7,8-tetrahydropterin + Inorganic triphosphate in the cytosol. 6-pyruvoyltetrahydropterin synthase (EC 4.2.3.12), encoded by WP_000941336.1.
Subsystem: Tetrahydrobiopterin

- H2O + Raffinose -> D-Fructose + Melibiose in the cytosol. Raffinose hydrolyzing enzyme (EC 3.2.1.26), encoded by WP_000141414.1.
Subsystem: Raffinose Metabolism

- H2O + UDP-N-acetyl-D-glucosamine -> N-Acetyl-D-mannosamine + H+ + UDP in the cytosol. UDP-N-acetyl-D-glucosamine 2-epimerase (Hydrolysis) (EC 3.2.1.183, 5.1.3.14, 5.1.3.7), encoded by WP_001789408.1.
- UDP-N-acetyl-D-glucosamine -> UDP-N-acetyl-D-galactosamine in the cytosol. UDP-N-acetylglucosamine 4-epimerase (EC 5.1.3.2, 5.1.3.7), encoded by WP_001789408.1 or WP_001230670.1.
Subsystem: Aminosugar metabolism

- (R)-S-Lactoylglutathione <-> Reduced glutathione + Methylglyoxal in the cytosol. Glyoxalase I; Ni-dependent (EC 4.4.1.5), encoded by WP_000076404.1.
Subsystem: Calvin cycle/Pentose phosphate pathway

- Catechol + O2 -> 2-Hydroxymuconate semialdehyde in the cytosol. Catechol 2 3 dioxygenase (EC 1.13.11.2), encoded by WP_000863985.1.
Subsystem: Aromatic Compounds Degradation, Toluene Pathway

- ATP + D-Ribulose -> ADP + H+ + D-Ribulose 5-phosphate in the cytosol. D-ribulokinase (D-ribulose) (EC 2.7.1.16, 2.7.1.47), encoded by WP_000122340.1.
Subsystem: Pentose and glucuronate interconversions

- H2O + 1D-myo-Inositol 4-phosphate -> Myo-Inositol + Phosphate in the cytosol. 1D-myo-Inositol 4-phosphate phosphohydrolase (EC 3.1.3.25), encoded by WP_000130454.1.
- H2O + 1D-myo-Inositol 3-phosphate -> Myo-Inositol + Phosphate in the cytosol. 1D-myo-Inositol 3-phosphate phosphohydrolase (EC 3.1.3.25), encoded by WP_000130454.1.
Subsystem: Inositol phosphate metabolism

- H+ [extracellular space] + Potassium [cytosol] <-> H+ [cytosol] + Potassium [extracellular space]. Potassium transport out via proton antiport, encoded by (WP_000021864.1 and WP_000514290.1) or (WP_000514290.1 and WP_001045079.1).
Subsystem: Channel-type facilitator

- Aminoacetaldehyde + H2O + NAD+ -> Glycine + 2 H+ + NADH in the cytosol. Aminoacetaldehyde oxidation, encoded by WP_001206093.1.
- 1198 Adenosine 5'-phosphosulfate + 1198 Reduced thioredoxin -> 1198 AMP + 2396 H+ + 1198 Sulfite + 1198 Oxidized thioredoxin in the cytosol. Adenosine 5'-phosphosulfate reductase; (EC 1.8.4.10), encoded by WP_001190695.1.
Subsystem: Sulfur metabolism

- 4-Aminobutanal + H2O + NADP+ -> 4-Aminobutanoate + 2 H+ + NADPH in the cytosol. 4-Aminobutyraldehyde:NAD+ oxidoreductase (EC 1.2.1.3), encoded by WP_001206093.1.
Subsystem: Urea cycle and metabolism of amino groups

- 2 2-Methylbutanoyl-CoA + O2 -> 2 Trans-2-Methylbut-2-enoyl-CoA + 2 H2O in the cytosol. Acyl CoA dehydrogenase  2 methylbutnoyl CoA (EC 1.3.99.2), encoded by WP_000999205.1.
Subsystem: Lipids

- Glyceraldehyde 3-phosphate + L-Glutamine + Alpha-D-Ribose 5-phosphate -> Pyridoxal 5'-phosphate + Unknown 2 in the cytosol. Pyridoxal 5  phsophate synthase, encoded by WP_000034728.1.
Subsystem: Coenzymes and prosthetic groups

- FADH2 [cytosol] + 2 H+ [extracellular space] + Menaquinone 7 [cytosol] -> FAD [cytosol] + 2 H+ [cytosol] + Menaquinol 7 [cytosol]. Succinate dehydrogenase, encoded by (WP_000211543.1 and WP_000831495.1 and WP_000948279.1) or (WP_000046076.1 and WP_000794020.1 and WP_000948279.1 and WP_001168904.1).
Subsystem: Carbohydrates and related molecules

- L-Aspartate [extracellular space] + Sodium [extracellular space] -> L-Aspartate [cytosol] + Sodium [cytosol]. Major Facilitator(MFS) TCDB:2.A.18.6.3, encoded by WP_000571584.1 or WP_001173165.1.
Subsystem: Secondary transporters

- 2-Oxoglutarate + 2 Reduced ferredoxin + L-Glutamine + 2 H+ -> 2 Oxidized ferredoxin + 2 L-Glutamate in the cytosol. Glutamate synthase (ferredoxin), encoded by WP_000143503.1.
Subsystem: Amino acid metabolism: Alanine, Aspartate and Glutamate metabolism

- 2-Oxoglutarate + Beta-Alanine <-> L-Glutamate + Malonate semialdehyde in the cytosol. 3-Aminopropanoate 2-oxoglutarate aminotransferase, encoded by WP_000030057.1.
Subsystem: Alanine, aspartate and glutamate metabolism

- Gcvh-L protein -> in the cytosol. GcvH-L complex formation, encoded by WP_000731878.1.
- GcvH protein -> in the cytosol. GcvH-L complex formation, encoded by WP_000290485.1.
Subsystem: Intracellular source/sink

- 5 H+ + 3 NADPH + Sulfite -> 3 H2O + Hydrogen sulfide + 3 NADP+ in the cytosol. X, encoded by WP_000775152.1.
Subsystem: Sulfite metabolism

- Betaine aldehyde + H2O + NADP+ -> Glycine betaine + 2 H+ + NADPH in the cytosol. Betaine-aldehyde dehydrogenase (EC 1.2.1.8), encoded by WP_000421701.1.
Subsystem: Alternate Carbon and Nitrogen source, Amines and Polyamines Metabolism

- Choline + NAD+ -> Betaine aldehyde + H+ + NADH in the cytosol. Choline dehydrogenase (EC 1.1.1.1, 1.1.99.1), encoded by WP_000066521.1.
- Acetamide + H2O -> Acetate + Ammonium in the cytosol. Amidase (EC 3.5.1.4), encoded by WP_000909220.1 or WP_000867960.1.
Subsystem: Other Amino Acid Metabolism

- 2 H+ + 2 Superoxide anion -> Hydrogen peroxide + O2 in the cytosol. Superoxide dismutase (EC 1.15.1.1), encoded by WP_000874681.1 or WP_000863556.1.
Subsystem: ROS Detoxification

- Farnesyl diphosphate + Isopentenyl diphosphate -> Geranylgeranyl diphosphate + Diphosphate in the cytosol. Farnesyltranstransferase (EC 2.5.1.29), encoded by WP_000450553.1 and WP_001096471.1.
- Acetoacetyl-CoA + Acetyl-CoA + H2O -> CoA + H+ + Hydroxymethylglutaryl CoA in the cytosol. Hydroxymethylglutaryl CoA synthase (EC 2.3.3.10), encoded by WP_000151982.1.
Subsystem: Cholesterol metabolism

- DAMP + DATP <-> 2 DADP in the cytosol. Adenylate kinase (d form), encoded by WP_001021468.1.
- ATP + H+ + Sulfate -> Adenosine 5'-phosphosulfate + Diphosphate in the cytosol. Sulfate adenylyltransferase (EC 2.7.7.4), encoded by Unknow.
Subsystem: Nucleotides

- 2-Oxoglutarate + D-Alanine <-> D-Glutamate + Pyruvate in the cytosol. D-alanine transaminase (EC 2.6.1.21), encoded by WP_000411085.1.
Subsystem: Stickland Reaction

- L-Arginine [extracellular space] + Ornithine [cytosol] <-> L-Arginine [cytosol] + Ornithine [extracellular space]. Arginine/ornithine antiporter, encoded by WP_001005842.1.
Subsystem: ARG transport

- Acetyl-CoA + 20 H+ + 7 Malonyl CoA + 14 NADPH -> 7 CO2 + 8 CoA + 6 H2O + Hexadecanoate (n-C16:0) + 14 NADP+ in the cytosol. B-ketoacyl synthetase (palmitate, n-C16:0) (EC 2.3.1.41, 2.3.1.85), encoded by WP_000081237.1 and WP_001100525.1.
Subsystem: Fatty acid elongation

- 4 H+ + Uroporphyrinogen I -> 4 CO2 + Coproporphyrinogen I in the cytosol. Uroporphyrinogen decarboxylase (uroporphyrinogen I) (EC 4.1.1.37), encoded by WP_000233527.1.
Subsystem: Porphyrin and chlorophyll metabolism

- H2O + 2 H+ + Urea -> CO2 + 2 Ammonium in the cytosol. Urease (EC 3.5.1.5), encoded by (WP_000008673.1 and WP_000545928.1 and WP_000612128.1) or (WP_000002973.1 and WP_000344352.1 and WP_000565255.1 and WP_000634589.1).
Subsystem: UREA CYCLE

- D-Glyceraldehyde + H2O + NAD+ -> (R)-Glycerate + 2 H+ + NADH in the cytosol. D-Glyceraldehyde dehydrogenase (EC 1.2.1.3), encoded by WP_001206093.1.
Subsystem: Glycerolipid metabolism

- S-Acetyldihydrolipoamide + CoA <-> Acetyl-CoA + Dihydrolipoamide in the cytosol. Pyruvate dehydrogenase (dihydrolipoamide) reversible (EC 2.3.1.12, 2.3.1.168), encoded by WP_000863440.1.
Subsystem: Gluconeogenesis

- Chorismate + Ammonium -> Anthranilate + H2O + H+ + Pyruvate in the cytosol. Anthranilate synthase 2 (EC 4.1.3.27), encoded by WP_000350976.1 and WP_000604514.1 and WP_000604817.1.
Subsystem: Phenylalanine, tyrosine and tryptophan biosynthesis

- Undecaprenyl-diphospho-N-acetylmuramoyl-L-alanyl-gamma-D-glutamyl-L-lysyl-D-alanyl-D-alanine + UDP-N-acetyl-D-glucosamine -> H+ + Undecaprenyl-diphospho-N-acetylmuramoyl-(N-acetylglucosamine)-L-alanyl-gamma-D-glutamyl-L-lysyl-D-alanyl-D-alanine + UDP in the cytosol. UDP-N-acetylglucosamine-N-acetylmuramyl-(pentapeptide)pyrophosphoryl-undecaprenol N-acetylglucosamine transferase (EC 2.4.1.227), encoded by WP_000160913.1.
Subsystem: Peptidoglycan Metabolism

- Phosphoenolpyruvate [cytosol] + D-Sorbitol [extracellular space] -> Pyruvate [cytosol] + D-Sorbitol 6-phosphate [cytosol]. D-sorbitol transport via PEP:Pyr PTS, encoded by WP_000437472.1 or WP_000040054.1.
Subsystem: PEP-dependent transporter

- ATP + L-Isoleucine + TRNA(Ile) -> AMP + L-Isoleucyl-tRNA(Ile) + Diphosphate in the cytosol. Isoleucyl-tRNA synthetase (EC 6.1.1.5), encoded by WP_000384691.1.
Subsystem: tRNA charging

- 0.000223 10-Formyltetrahydrofolate + 0.513689 L-Alanine + 0.000223 S-Adenosyl-L-methionine + 0.295792 L-Arginine + 0.241055 L-Asparagine + 0.241055 L-Aspartate + 54.1248 ATP + 0.005205 Calcium + 0.005205 Chloride + 0.000576 CoA + 0.0001 Co2+ + 0.133508 CTP + 0.000709 Copper + 0.09158 L-Cysteine + 0.026166 DATP + 0.027017 DCTP + 0.027017 DGTP + 0.026166 DTTP + 0.000223 FAD + 0.006715 Fe2+ + 0.007808 Iron (Fe3+) + 0.26316 L-Glutamine + 0.26316 L-Glutamate + 0.612638 Glycine + 0.215096 GTP + 48.6015 H2O + 0.094738 L-Histidine + 0.290529 L-Isoleucine + 0.195193 Potassium + 0.450531 L-Leucine + 0.343161 L-Lysine + 0.153686 L-Methionine + 0.008675 Magnesium + 0.000223 5,10-Methylenetetrahydrofolate + 0.000691 Manganese + 0.0001 Menaquinol 8 + 0.001831 NAD+ + 0.000447 NADP+ + 0.185265 L-Phenylalanine + 0.221055 L-Proline + 0.000223 Pyridoxal 5'-phosphate + 0.000223 Riboflavin + 0.215792 L-Serine + 0.004338 Sulfate + 0.000223 5,6,7,8-Tetrahydrofolate + 0.000223 Thiamine diphosphate + 0.253687 L-Threonine + 0.056843 L-Tryptophan + 0.137896 L-Tyrosine + 0.1 Undecaprenyl-diphospho-N-acetylmuramoyl-(N-acetylglucosamine)-L-ala-D-glu-meso-2,6-diaminopimeloyl-D-ala-D-ala + 0.144104 UTP + 0.423162 L-Valine + 0.000341 Zinc -> 53.95 ADP + 53.95 H+ + 53.9457 Phosphate + 0.773903 Diphosphate in the cytosol. biomass, no gene assigned.
- ATP + H2O -> ADP + H+ + Phosphate in the cytosol. ATP maintenance requirement (EC 3.6.1.15, 3.6.1.3, 3.6.1.5, 3.6.1.8, 3.6.3.1, 3.6.3.10, 3.6.3.11, 3.6.3.12, 3.6.3.14, 3.6.3.15, 3.6.3.16, 3.6.3.17, 3.6.3.18, 3.6.3.19, 3.6.3.2, 3.6.3.20, 3.6.3.21, 3.6.3.22, 3.6.3.23, 3.6.3.24, 3.6.3.25, 3.6.3.26, 3.6.3.27, 3.6.3.28, 3.6.3.29, 3.6.3.3, 3.6.3.30, 3.6.3.31, 3.6.3.32, 3.6.3.33, 3.6.3.34, 3.6.3.35, 3.6.3.36, 3.6.3.37, 3.6.3.38, 3.6.3.39, 3.6.3.4, 3.6.3.40, 3.6.3.41, 3.6.3.42, 3.6.3.43, 3.6.3.44, 3.6.3.46, 3.6.3.47, 3.6.3.48, 3.6.3.49, 3.6.3.5, 3.6.3.50, 3.6.3.51, 3.6.3.52, 3.6.3.53, 3.6.3.54, 3.6.3.6, 3.6.3.7, 3.6.3.8, 3.6.3.9, 3.6.4.1, 3.6.4.10, 3.6.4.11, 3.6.4.12, 3.6.4.13, 3.6.4.2, 3.6.4.3, 3.6.4.4, 3.6.4.5, 3.6.4.6, 3.6.4.7, 3.6.4.8, 3.6.4.9), spontaneous (no gene).
Subsystem: Biomass and maintenance functions

- Trans-Aconitate <-> Cis-Aconitate in the cytosol. Aconitate isomerase (spontaneous) (EC 5.3.3.7), spontaneous (no gene).
Subsystem: Alternate Carbon

- 5'-deoxyribose -> in the cytosol. Sink needed to allow 5'-deoxyribose to leave system, spontaneous (no gene).
- Glycolaldehyde -> in the cytosol. DMgcald[c], encoded by Unknow.
Subsystem: Intracellular demand

- 1198 S Aminomethyldihydrolipoylprotein + 1198 5,6,7,8-Tetrahydrofolate -> 1198 Dihydrolipolprotein + 1198 5,10-Methylenetetrahydrofolate + 1198 Ammonium in the cytosol. Glycine cleavage complex (EC 2.1.2.10), encoded by WP_000019687.1 or WP_000093349.1.
Subsystem: One carbon pool by folate

- 1198 D-4'-Phosphopantothenate + 1198 CTP + 1198 L-Cysteine -> 1198 N-((R)-4-Phosphopantothenoyl)-L-cysteine + 1198 CDP + 1198 H+ + 1198 Phosphate in the cytosol. Phosphopantothenate-cysteine ligase (EC 6.3.2.5), encoded by WP_000722165.1 or WP_000504439.1.
Subsystem: Vitamins and Cofactor Biosynthesis

- 1198 Myo-Inositol + 1198 NAD+ -> 1198 2-Inosose + 1198 H+ + 1198 NADH in the cytosol. Inositol 2-dehydrogenase (EC 1.1.1.18), encoded by WP_000163809.1.
Subsystem: Central Metabolism

- 1198 5-amino-1-(5-phospho-D-ribosyl)imidazole + 1198 ATP + 1198 CO2 + 1198 H2O -> 1198 5-amino-1-(5-phospho-D-ribosyl)imidazole-4-carboxylate + 1198 ADP + 2396 H+ + 1198 Phosphate in the cytosol. Phosphoribosylaminoimidazole carboxylase  ATP dependent, encoded by WP_000861572.1 and WP_001010412.1.
Subsystem: Purine metabolism (De novo)

- H2O + H+ + 1-(5-Phosphoribosyl)-AMP -> 1-(5-Phosphoribosyl)-5-[(5-phosphoribosylamino)methylideneamino]imidazole-4-carboxamide in the cytosol. Phosphoribosyl AMP cyclohydrolase (EC 3.5.4.19), encoded by Unknow.
Subsystem: Amino acids and related molecules

- 1198 L-Aspartate 4-semialdehyde + 1198 Pyruvate -> 1198 (2S,4S)-4-Hydroxy-2,3,4,5-tetrahydrodipicolinate + 1198 H2O + 1198 H+ in the cytosol. 4-hydroxy-tetrahydrodipicolinate synthase, encoded by WP_000149257.1.
Subsystem: Amino acid metabolism: Lysine biosynthesis

- 1198 2-Oxoglutarate + 1198 H+ + 1198 Isochorismate -> 1198 2-Succinyl-6-hydroxy-2,4-cyclohexadiene-1-carboxylate + 1198 CO2 + 1198 Pyruvate in the cytosol. 2 succinyl 6 hydroxy 2 4 cyclohexadiene 1 carboxylate synthase (EC 2.2.1.9, 2.5.1.64, 4.1.1.71, 4.1.3.-, 4.2.99.20), encoded by WP_000526687.1.
Subsystem: Ubiquinone and other terpenoid-quinone biosynthesis